AGORA2 Salmonella enterica subsp enterica serovar Newport str CVM 21559: Citric acid cycle
Organism: Salmonella enterica subsp enterica serovar Newport str CVM 21559
23 reactions and 41 genes.

1. aconitase (half-reaction A, Citrate hydro-lyase), EC 4.2.1.3
   Citrate ⇌ cis-Aconitate + Water  (cytosol)
   Genes: SEEN559_RS44290 or ((SEEN559_RS31480 or WP_000099476.1) and SEEN559_RS31480)

2. aconitase (half-reaction B, Isocitrate hydro-lyase), EC 4.2.1.3
   cis-Aconitate + Water ⇌ Isocitrate  (cytosol)
   Genes: SEEN559_RS44290 or (SEEN559_RS31480 and (WP_000099476.1 or SEEN559_RS31480))

3. isocitrate dehydrogenase NAD irreversible
   Isocitrate + Nicotinamide adenine dinucleotide → 2-Oxoglutarate + Carbon dioxide + Nicotinamide adenine dinucleotide - reduced  (cytosol)

4. 2-oxoglutarate dehydrogenase, EC 1.2.4.2
   2-Oxoglutarate + proton + Thiamine diphosphate → 3-Carboxy-1-hydroxypropyl-ThPP + Carbon dioxide  (cytosol)
   Genes: 789647.3.3182_11.peg or 789647.3.3183_12.peg or 789647.3.4287_13.peg

5. 3-Carboxy-1-hydroxypropyl-ThPP:lipoamide, EC 1.2.4.2
   3-Carboxy-1-hydroxypropyl-ThPP + lipoamide ⇌ S-Succinyldihydrolipoamide + Thiamine diphosphate  (cytosol)
   Genes: 789647.3.3182_11.peg or 789647.3.3183_12.peg or 789647.3.4287_13.peg

6. Isocitrate Dehydrogenase (NADP), EC 1.1.1.42
   Isocitrate + Nicotinamide adenine dinucleotide phosphate → 2-Oxoglutarate + Carbon dioxide + Nicotinamide adenine dinucleotide phosphate - reduced  (cytosol)
   Genes: 789647.3.3876_7.peg or 789647.3.4130_7.peg

7. Isocitrate lyase, EC 4.1.3.1
   Isocitrate → glyoxylate + Succinate  (cytosol)
   Genes: 789647.3.3119_41.peg

8. succinate dehydrogenase
   Flavin adenine dinucleotide oxidized + Succinate → Flavin adenine dinucleotide reduced + Fumarate  (cytosol)

9. fumarate reductase, EC 1.3.99.1
   Fumarate + Menaquinol 8 → Menaquinone 8 + Succinate  (cytosol)
   Genes: 789647.3.2949_22.peg or 789647.3.2951_24.peg or 789647.3.2952_26.peg

10. succinate dehydrogenase (irreversible) (menaquinone8)
   Menaquinone 8 + Succinate → Fumarate + Menaquinol 8  (cytosol)
   Genes: 789647.3.3178_29.peg or 789647.3.3179_33.peg

11. fumarate reductase, EC 1.3.99.1
   2-Demethylmenaquinol 8 + Fumarate → 2-Demethylmenaquinone 8 + Succinate  (cytosol)
   Genes: 789647.3.2949_22.peg or 789647.3.2951_24.peg or 789647.3.2952_26.peg

12. succinate dehydrogenase (irreversible), EC 1.3.5.2
   Ubiquinone-8 + Succinate → Fumarate + Ubiquinol-8  (cytosol)
   Genes: 789647.3.3178_29.peg or 789647.3.3179_33.peg

13. fumarate reductase, EC 1.3.99.1
   Fumarate + Ubiquinol-8 → Ubiquinone-8 + Succinate  (cytosol)

14. succinyl-CoA synthetase (ADP-forming), EC 6.2.1.5
   ATP + Coenzyme A + Succinate ⇌ ADP + hydrogenphosphate + Succinyl-CoA  (cytosol)
   Genes: 789647.3.3184_21.peg or 789647.3.3185_20.peg

15. succinyl-CoA:enzyme N6-(dihydrolipoyl)lysine S-succinyltransferase, irreversible
   dihydrolipoamide + Succinyl-CoA → S-Succinyldihydrolipoamide + Coenzyme A  (cytosol)
   Genes: 789647.3.3182_11.peg or 789647.3.3183_12.peg or 789647.3.4287_13.peg

16. Fumarase, EC 4.2.1.2
   Fumarate + Water ⇌ L-malate  (cytosol)
   Genes: 789647.3.2966_36.peg or 789647.3.2996_35.peg or 789647.3.4406_34.peg or 789647.3.4407_36.peg

17. Malate Dehydrogenase, EC 1.1.1.299, 1.1.1.37
   L-malate + Nicotinamide adenine dinucleotide ⇌ proton + Nicotinamide adenine dinucleotide - reduced + Oxaloacetate  (cytosol)
   Genes: 789647.3.3620_38.peg or 789647.3.912_38.peg

18. ITP oxaloacetate carboxy lyase adding ITP phosphoenolpyruvate forming, irreversible
   ITP(3-) + Oxaloacetate → Carbon dioxide + IDP(3-) + Phosphoenolpyruvate  (cytosol)
   Genes: SEEN559_RS36145 or WP_006494236.1

19. Oxaloacetate synthase, reversible, EC 2.3.3.1, 2.3.3.3, 4.1.3.7
   Citrate + Coenzyme A + proton ⇌ Acetyl-CoA + Water + Oxaloacetate  (cytosol)
   Genes: 789647.3.3177.peg

20. phosphoenolpyruvate carboxykinase, EC 4.1.1.49
   ATP + Oxaloacetate → ADP + Carbon dioxide + Phosphoenolpyruvate  (cytosol)
   Genes: SEEN559_RS32650

21. malic enzyme (NAD), EC 1.1.1.38
   L-malate + Nicotinamide adenine dinucleotide → Carbon dioxide + Nicotinamide adenine dinucleotide - reduced + Pyruvate  (cytosol)
   Genes: SEEN559_RS45335 or WP_000450511.1

22. Citrate Lyase, EC 4.1.3.6
   Citrate → Acetate + Oxaloacetate  (cytosol)
   Genes: (SEEN559_RS33850 or SEEN559_RS44765) or (SEEN559_RS33855 or SEEN559_RS44760) or (SEEN559_RS44770 or SEEN559_RS33845)

23. succinate dehyrdogenase, EC 1.3.99.1
   Flavin adenine dinucleotide reduced + Ubiquinone-8 ⇌ Flavin adenine dinucleotide oxidized + Ubiquinol-8  (cytosol)
   Genes: ((SEEN559_RS38995 or SEEN559_RS37960) and (SEEN559_RS38990 or SEEN559_RS37955 or WP_000775561.1)) or SEEN559_RS38980 or SEEN559_RS38985

Genes: 789647.3.3182_11.peg, 789647.3.3183_12.peg, 789647.3.4287_13.peg, SEEN559_RS44290, SEEN559_RS31480, WP_000099476.1, SEEN559_RS33850, SEEN559_RS44765, SEEN559_RS33855, SEEN559_RS44760, SEEN559_RS44770, SEEN559_RS33845, 789647.3.2949_22.peg, 789647.3.2951_24.peg, 789647.3.2952_26.peg, 789647.3.2966_36.peg, 789647.3.2996_35.peg, 789647.3.4406_34.peg, 789647.3.4407_36.peg, 789647.3.3876_7.peg, 789647.3.4130_7.peg, 789647.3.3119_41.peg, 789647.3.3620_38.peg, 789647.3.912_38.peg, SEEN559_RS45335, WP_000450511.1, SEEN559_RS36145, WP_006494236.1, 789647.3.3177.peg, SEEN559_RS32650, SEEN559_RS38995, SEEN559_RS37960, SEEN559_RS38990, SEEN559_RS37955, WP_000775561.1, SEEN559_RS38980, SEEN559_RS38985, 789647.3.3178_29.peg, 789647.3.3179_33.peg, 789647.3.3184_21.peg, 789647.3.3185_20.peg